Transport, Outer Membrane Porin in an organism or community that the file does not name
Subsystem of SRR22360844_bin.10 (ParkinsonLab/Chicken_microbiome), a genome-scale metabolic model of an organism or community that the file does not name. It holds 3 reactions.
The model file names no subsystems; reactions are grouped by the subsystem or pathway that their identifiers have in BiGG, VMH, KEGG or MetaCyc, so a group may be only a fragment of its pathway.

reaction | equation | compartment | EC | gene rule | PMID
rxn07919_c0: (R)-Propane-1,2-diol transport via diffusion (extracellular to periplasm) | (R)-1,2-Propanediol [cytosol] <-> (R)-1,2-Propanediol [extracellular space] | several | - | - | -
rxn08358_c0: Dimethyl sulfoxide transport via diffusion (extracellular to periplasm) | DMSO [cytosol] <-> DMSO [extracellular space] | several | - | - | -
rxn08751_c0: Indole transport via diffusion (extracellular to periplasm) | indol [cytosol] <-> indol [extracellular space] | several | - | - | -